One subsystem of Eucalyptus_grandis_SEED_model (dengxiao01/model_contorl), a genome-scale metabolic model of Eucalyptus grandis: 15 reactions and 29 genes.
The model file names no subsystems; reactions are grouped by the subsystem or pathway that their identifiers have in BiGG, VMH, KEGG or MetaCyc, so a group may be only a fragment of its pathway.

1. hydrogen-peroxide:hydrogen-peroxide oxidoreductase, EC 1.11.1.21, 1.11.1.6
   2 H2O2 => 2 H2O + O2  (cytosol_0)
   Genes: Eucgr.F01776.1 or Eucgr.F01775.1 or Eucgr.F01777.1 or Eucgr.F03557.1

2. hydrogen-peroxide:hydrogen-peroxide oxidoreductase, EC 1.11.1.21, 1.11.1.6
   2 H2O2 => 2 H2O + O2  (peroxisome_0)
   Genes: Eucgr.F01776.1 or Eucgr.F01775.1 or Eucgr.F01777.1 or Eucgr.F03557.1

3. Glycolate oxygen 2 oxidoreductase x0, EC 1.1.3.15
   O2 + Glycolate => H2O2 + Glyoxalate  (peroxisome_0)
   Genes: Eucgr.E02420.1 or Eucgr.D00288.1 or Eucgr.F02472.1 or Eucgr.F01413.1 or Eucgr.E02418.1 or Eucgr.F02471.1

4. isocitrate glyoxylate lyase succinate forming x0, EC 4.1.3.1
   D-threo-Isocitric acid <=> Succinate + Glyoxalate  (peroxisome_0)
   Genes: Eucgr.K00802.1

5. Formate:NAD+ oxidoreductase, EC 1.17.1.9, 1.2.1.2
   NAD + Formate => NADH + CO2  (cytosol_0)
   Genes: Eucgr.J02208.1 or Eucgr.J02209.1 or Eucgr.J02207.1

6. Formate:NAD+ oxidoreductase, EC 1.17.1.9, 1.2.1.2
   NAD + Formate => NADH + CO2  (mitochondria_0)
   Genes: Eucgr.J02208.1 or Eucgr.J02209.1 or Eucgr.J02207.1

7. glycine synthase, EC 1.4.4.2, 1.8.1.4, 2.1.2.10
   NAD + Glycine + Tetrahydrofolate => NADH + CO2 + NH3 + 5-10-Methylenetetrahydrofolate  (mitochondria_0)
   Genes: Eucgr.L02773.1 or Eucgr.H04086.1 or (Eucgr.C00646.1 or Eucgr.C03047.1) or (Eucgr.D00982.1 or Eucgr.E04249.1 or Eucgr.D02179.1)

8. glycolaldehyde:NAD+ oxidoreductase, EC 1.2.1.21
   H2O + NAD + Glycolaldehyde <=> NADH + 2 H+ + Glycolate  (cytosol_0)
   Genes: unknown gene

9. 2-Phosphoglycolate phosphohydrolase, EC 3.1.3.18
   H2O + 2-Phosphoglycolate <=> Phosphate + Glycolate  (cytosol_0)
   Genes: Eucgr.E03839.1 or Eucgr.B01439.1 or Eucgr.L02395.1 or Eucgr.E03837.1 or Eucgr.E03838.1

10. 2-Phosphoglycolate phosphohydrolase, EC 3.1.3.18
   H2O + 2-Phosphoglycolate <=> Phosphate + Glycolate  (nucleus_0)
   Genes: Eucgr.E03839.1 or Eucgr.B01439.1 or Eucgr.L02395.1 or Eucgr.E03837.1 or Eucgr.E03838.1

11. D Ribulose 1 5 bisphosphate oxygenase d0, EC 4.1.1.-, 4.1.1.39
   O2 + D-Ribulose 1,5-bisphosphate => 2 H+ + 3-Phosphoglycerate + 2-Phosphoglycolate  (stroma_0)
   Genes: Eucgr.K02223.1 or Eucgr.J01502.1 or Eucgr.B03013.1

12. 2-Phosphoglycolate phosphohydrolase, EC 3.1.3.18
   H2O + 2-Phosphoglycolate <=> Phosphate + Glycolate  (stroma_0)
   Genes: Eucgr.E03839.1 or Eucgr.B01439.1 or Eucgr.L02395.1 or Eucgr.E03837.1 or Eucgr.E03838.1

13. Glycolate oxygen 2 oxidoreductase d0, EC 1.1.3.15
   O2 + Glycolate => H2O2 + Glyoxalate  (stroma_0)
   Genes: Eucgr.E02420.1 or Eucgr.D00288.1 or Eucgr.F02472.1 or Eucgr.F01413.1 or Eucgr.E02418.1 or Eucgr.F02471.1

14. D Ribulose 1 5 bisphosphate oxygenase x0, EC 4.1.1.-, 4.1.1.39
   O2 + D-Ribulose 1,5-bisphosphate => 2 H+ + 3-Phosphoglycerate + 2-Phosphoglycolate  (peroxisome_0)
   Genes: Eucgr.K02223.1 or Eucgr.J01502.1 or Eucgr.B03013.1

15. isocitrate glyoxylate lyase succinate forming, EC 4.1.3.1
   D-threo-Isocitric acid <=> Succinate + Glyoxalate  (cytosol_0)
   Genes: Eucgr.K00802.1

Subsystem: Glyoxylate and dicarboxylate metabolism